One subsystem of Generated by homology with MetaCyc database (JunGeng/Microbiota-D3), a genome-scale metabolic model of Haemophilus parainfluenzae ATCC 33392: 7 reactions and 5 genes.

- ATP + dTMP → ADP + dTDP in the system. thymidylate kinase;dTMP kinase (EC 2.7.4.12, 2.7.4.13, 2.7.4.9), encoded by tmk [WP_005694913.1].
- ATP + dTDP → ADP + dTTP in the system. dTDP kinase (EC 2.7.4.6), encoded by ndk [WP_005695291.1] or adk [WP_005695482.1].
- Red-Thioredoxin + UDP → dUDP + Ox-Thioredoxin + H2O in the system. UDP reductase (EC 1.17.4.1), encoded by nrdB [WP_005696318.1].
- ATP + dUDP → ADP + dUTP in the system. dUDP kinase (EC 2.7.4.6), encoded by ndk [WP_005695291.1].
- dUTP + H2O → dUMP + diphosphate + H+ in the system. dUTP diphosphatase;dUTP pyrophosphohydrolase;deoxyuridine 5'-triphosphate nucleotidohydrolase;deoxyuridine triphosphatase (EC 3.6.1.23, 3.6.1.9), encoded by dut [WP_005695552.1].
- CDP + Red-Thioredoxin → dCDP + Ox-Thioredoxin + H2O in the system. CDP reductase (EC 1.17.4.1), encoded by nrdB [WP_005696318.1].
- ATP + dCDP → ADP + dCTP in the system. dCDP kinase (EC 2.7.4.6), encoded by ndk [WP_005695291.1] or adk [WP_005695482.1].

Subsystem: pyrimidine deoxyribonucleotides de novo biosynthesis III